Path2Models BMID000000142074: Inositol phosphate metabolism
Organism: Chlamydophila psittaci (strain ATCC VR-125 / 6BC)
2 reactions and 2 genes.
The model assigns no subsystems; reactions are grouped by the KEGG pathway of their KEGG reaction, so a group may be only a fragment of its pathway. Arrows are two-way because the pipeline did not curate directions.

- glycerone phosphate <-> D-glyceraldehyde 3-phosphate in the intracellular. D-glyceraldehyde-3-phosphate aldose-ketose-isomerase (EC 5.3.1.1), encoded by tpiA or MetaCyc_GC1A_319_MONOMER.
- H2O + 1-phosphatidyl-1D-myo-inositol 3,4-bisphosphate <-> H(+) + 1D-myo-inositol 1,4,5-trisphosphate + 1,2-diacyl-sn-glycerol in the intracellular. 1-Phosphatidyl-1D-myo-inositol-4,5-bisphosphate inositoltrisphosphohydrolase (EC 3.1.4.11), no gene assigned.